One subsystem of AGORA2 Clostridioides difficile 2007855, a genome-scale metabolic model of Clostridioides difficile 2007855, version 2.01: 180 reactions and 203 genes (part 2 of 2).

reaction | equation | compartment | EC | gene rule | PMID
Glycine Reversible Transport via Proton Symport | Glycine [extracellular space] + H+ [extracellular space] <=> Glycine [cytosol] + H+ [cytosol] | several | - | - | -
H2O Transport via Diffusion | H2O [extracellular space] <=> H2O [cytosol] | several | - | - | -
hydrogen transport | Hydrogen [cytosol] <=> Hydrogen [extracellular space] | several | - | - | -
Heme transport via ABC system | ATP [cytosol] + H2O [cytosol] + Protoheme [extracellular space] => ADP [cytosol] + H+ [cytosol] + Protoheme [cytosol] + phosphate [cytosol] | several | 3.6.3.41 | - | -
hexanesulfonate transport via ABC system | ATP [cytosol] + H2O [cytosol] + hexanesulfonate [extracellular space] => ADP [cytosol] + H+ [cytosol] + hexanesulfonate [cytosol] + phosphate [cytosol] | several | - | (Clostridium_difficile_2007855.RAST.CDS.1421 or Clostridium_difficile_2007855.RAST.CDS.2985 or Clostridium_difficile_2007855.RAST.CDS.923) and (Clostridium_difficile_2007855.RAST.CDS.1420 or Clostridium_difficile_2007855.RAST.CDS.2986) and (Clostridium_difficile_2007855.RAST.CDS.2984 or Clostridium_difficile_2007855.RAST.CDS.2356 or Clostridium_difficile_2007855.RAST.CDS.1422) | -
Mercury (Hg+2) ABC transporter | ATP [cytosol] + H2O [cytosol] + Hg2+ [cytosol] => ADP [cytosol] + H+ [cytosol] + Hg2+ [extracellular space] + phosphate [cytosol] | several | - | Clostridium_difficile_2007855.RAST.CDS.1659 or Clostridium_difficile_2007855.RAST.CDS.564 or Clostridium_difficile_2007855.RAST.CDS.2884 | -
L-histidine reversible transport via proton symport | H+ [extracellular space] + L-histidine [extracellular space] <=> H+ [cytosol] + L-histidine [cytosol] | several | - | - | -
hydroxyphenylacetate transport in via proton symporter | 4-hydroxyphenylacetate [extracellular space] + H+ [extracellular space] <=> 4-hydroxyphenylacetate [cytosol] + H+ [cytosol] | several | - | - | -
Hypoxanthine Transport | Hypoxanthine [extracellular space] <=> Hypoxanthine [cytosol] | several | - | Clostridium_difficile_2007855.RAST.CDS.2101 or Clostridium_difficile_2007855.RAST.CDS.2708 | -
L-isoleucine reversible transport via proton symport | H+ [extracellular space] + L-isoleucine [extracellular space] <=> H+ [cytosol] + L-isoleucine [cytosol] | several | - | Clostridium_difficile_2007855.RAST.CDS.2706 or Clostridium_difficile_2007855.RAST.CDS.1184 or Clostridium_difficile_2007855.RAST.CDS.825 or Clostridium_difficile_2007855.RAST.CDS.1185 | -
Transport of L-Isoleucine  via Sodium Symport | L-isoleucine [extracellular space] + Sodium [extracellular space] => L-isoleucine [cytosol] + Sodium [cytosol] | several | - | 699033.6.1193_27.peg | -
Indole-3-propionate transport via proton symport reversible | H+ [extracellular space] + Indole-3-propionate [extracellular space] <=> H+ [cytosol] + Indole-3-propionate [cytosol] | several | - | - | -
isethionate transport via ABC system | ATP [cytosol] + H2O [cytosol] + Isethionic acid [extracellular space] => ADP [cytosol] + H+ [cytosol] + Isethionic acid [cytosol] + phosphate [cytosol] | several | - | (Clostridium_difficile_2007855.RAST.CDS.2985 or Clostridium_difficile_2007855.RAST.CDS.1421 or Clostridium_difficile_2007855.RAST.CDS.923) and (Clostridium_difficile_2007855.RAST.CDS.2986 or Clostridium_difficile_2007855.RAST.CDS.1420) and (Clostridium_difficile_2007855.RAST.CDS.2356 or Clostridium_difficile_2007855.RAST.CDS.2984 or Clostridium_difficile_2007855.RAST.CDS.1422) | -
Isobutyrate transport via proton symport | H+ [extracellular space] + Isobutyrate, 2-Methylpropanoate [extracellular space] <=> H+ [cytosol] + Isobutyrate, 2-Methylpropanoate [cytosol] | several | - | - | -
Isocaproate transport via proton symport | H+ [extracellular space] + Isocaproate [extracellular space] <=> H+ [cytosol] + Isocaproate [cytosol] | several | - | - | -
Isovalerate transport via proton symport | H+ [extracellular space] + Isovalerate, 3-Methylbutanoate [extracellular space] <=> H+ [cytosol] + Isovalerate, 3-Methylbutanoate [cytosol] | several | - | - | -
Lactose transport via proton symport | H+ [extracellular space] + Lactose [extracellular space] <=> H+ [cytosol] + Lactose [cytosol] | several | - | Clostridium_difficile_2007855.RAST.CDS.2204 | -
L-cysteate transport via ABC system | L-cysteate(1-) [extracellular space] + ATP [cytosol] + H2O [cytosol] => L-cysteate(1-) [cytosol] + ADP [cytosol] + H+ [cytosol] + phosphate [cytosol] | several | - | (Clostridium_difficile_2007855.RAST.CDS.2984 or Clostridium_difficile_2007855.RAST.CDS.2356 or Clostridium_difficile_2007855.RAST.CDS.1422) and (Clostridium_difficile_2007855.RAST.CDS.2986 or Clostridium_difficile_2007855.RAST.CDS.1420) and (Clostridium_difficile_2007855.RAST.CDS.2985 or Clostridium_difficile_2007855.RAST.CDS.923 or Clostridium_difficile_2007855.RAST.CDS.1421) | -
L-leucine reversible transport via proton symport | H+ [extracellular space] + L-leucine [extracellular space] <=> H+ [cytosol] + L-leucine [cytosol] | several | - | Clostridium_difficile_2007855.RAST.CDS.2706 or Clostridium_difficile_2007855.RAST.CDS.1184 or Clostridium_difficile_2007855.RAST.CDS.825 or Clostridium_difficile_2007855.RAST.CDS.1185 | -
Transport of L-Leucine via Sodium Symport | L-leucine [extracellular space] + Sodium [extracellular space] => L-leucine [cytosol] + Sodium [cytosol] | several | - | 699033.6.1193_27.peg | -
L-lysine reversible transport via proton symport | H+ [extracellular space] + L-lysine [extracellular space] <=> H+ [cytosol] + L-lysine [cytosol] | several | - | - | -
L-Lactate Reversible Transport via Proton Symport | H+ [extracellular space] + L-lactate [extracellular space] <=> H+ [cytosol] + L-lactate [cytosol] | several | - | - | -
maltohexaose transport via ABC system | ATP [cytosol] + H2O [cytosol] + Maltohexaose [extracellular space] => ADP [cytosol] + H+ [cytosol] + Maltohexaose [cytosol] + phosphate [cytosol] | several | - | Clostridium_difficile_2007855.RAST.CDS.3484 | -
Maltotriose transport via ABC system | ATP [cytosol] + H2O [cytosol] + maltotriose [extracellular space] => ADP [cytosol] + H+ [cytosol] + maltotriose [cytosol] + phosphate [cytosol] | several | 3.6.3 | unknown genes and Clostridium_difficile_2007855.RAST.CDS.3484 | -
maltose transport via ABC system | ATP [cytosol] + H2O [cytosol] + Maltose [extracellular space] => ADP [cytosol] + H+ [cytosol] + Maltose [cytosol] + phosphate [cytosol] | several | 3.6.3.19 | Clostridium_difficile_2007855.RAST.CDS.3484 or (Clostridium_difficile_2007855.RAST.CDS.3484 or Clostridium_difficile_2007855.RAST.CDS.2458) | -
maltose transport via PEP:Pyr PTS | Maltose [extracellular space] + Phosphoenolpyruvate [cytosol] => Maltose 6-phosphate [cytosol] + Pyruvate [cytosol] | several | - | (Clostridium_difficile_2007855.RAST.CDS.3026 or Clostridium_difficile_2007855.RAST.CDS.2514 or Clostridium_difficile_2007855.RAST.CDS.1261) and (Clostridium_difficile_2007855.RAST.CDS.2514 or Clostridium_difficile_2007855.RAST.CDS.1261 or Clostridium_difficile_2007855.RAST.CDS.3026) and unknown gene and Clostridium_difficile_2007855.RAST.CDS.2760 | -
D-mannose transport via PEP:Pyr PTS | D-Mannose [extracellular space] + Phosphoenolpyruvate [cytosol] => D-Mannose 6-phosphate [cytosol] + Pyruvate [cytosol] | several | - | (Clostridium_difficile_2007855.RAST.CDS.3336 or Clostridium_difficile_2007855.RAST.CDS.1009 or Clostridium_difficile_2007855.RAST.CDS.315 or Clostridium_difficile_2007855.RAST.CDS.476) or (Clostridium_difficile_2007855.RAST.CDS.2760 and unknown gene and (Clostridium_difficile_2007855.RAST.CDS.311 or Clostridium_difficile_2007855.RAST.CDS.313 or Clostridium_difficile_2007855.RAST.CDS.474 or Clostridium_difficile_2007855.RAST.CDS.1007 or Clostridium_difficile_2007855.RAST.CDS.3339) and (Clostridium_difficile_2007855.RAST.CDS.1005 or Clostridium_difficile_2007855.RAST.CDS.3338 or Clostridium_difficile_2007855.RAST.CDS.310 or Clostridium_difficile_2007855.RAST.CDS.473) and (Clostridium_difficile_2007855.RAST.CDS.314 or Clostridium_difficile_2007855.RAST.CDS.475 or Clostridium_difficile_2007855.RAST.CDS.1008 or Clostridium_difficile_2007855.RAST.CDS.3337)) | -
melibiose transport in via symport | H+ [extracellular space] + Melibiose [extracellular space] => H+ [cytosol] + Melibiose [cytosol] | several | - | - | -
L-methionyl-L-alanine transport via ABC system | ATP [cytosol] + H2O [cytosol] + L-methionyl-L-alanine [extracellular space] => ADP [cytosol] + H+ [cytosol] + L-methionyl-L-alanine [cytosol] + phosphate [cytosol] | several | - | (Clostridium_difficile_2007855.RAST.CDS.2673 or Clostridium_difficile_2007855.RAST.CDS.852) or (Clostridium_difficile_2007855.RAST.CDS.2677 or Clostridium_difficile_2007855.RAST.CDS.849) or (Clostridium_difficile_2007855.RAST.CDS.2674 or Clostridium_difficile_2007855.RAST.CDS.851) or (Clostridium_difficile_2007855.RAST.CDS.850 or Clostridium_difficile_2007855.RAST.CDS.2675) | -
D-methionine transport via ABC system | ATP [cytosol] + H2O [cytosol] + D-Methionine [extracellular space] => ADP [cytosol] + H+ [cytosol] + D-Methionine [cytosol] + phosphate [cytosol] | several | - | (Clostridium_difficile_2007855.RAST.CDS.1675 or Clostridium_difficile_2007855.RAST.CDS.1431) and Clostridium_difficile_2007855.RAST.CDS.1430 and unknown gene | -
L-methionine S-oxide transport via ABC system | ATP [cytosol] + H2O [cytosol] + L-Methionine Sulfoxide [extracellular space] => ADP [cytosol] + H+ [cytosol] + L-Methionine Sulfoxide [cytosol] + phosphate [cytosol] | several | - | unknown gene and Clostridium_difficile_2007855.RAST.CDS.1430 and (Clostridium_difficile_2007855.RAST.CDS.1675 or Clostridium_difficile_2007855.RAST.CDS.1431) | -
L-methionine R-oxide transport via ABC system | ATP [cytosol] + H2O [cytosol] + L-methionine-R-sulfoxide [extracellular space] => ADP [cytosol] + H+ [cytosol] + L-methionine-R-sulfoxide [cytosol] + phosphate [cytosol] | several | - | (Clostridium_difficile_2007855.RAST.CDS.1675 or Clostridium_difficile_2007855.RAST.CDS.1431) and Clostridium_difficile_2007855.RAST.CDS.1430 and unknown gene | -
L-methionine reversible transport via proton symport | H+ [extracellular space] + L-methionine [extracellular space] <=> H+ [cytosol] + L-methionine [cytosol] | several | - | - | -
Menaquinone secretion (menaquinone 7) | Menaquinone 7 [extracellular space] => Menaquinone 7 [cytosol] | several | - | - | -
mannitol transport via PEP:Pyr PTS | D-Mannitol [extracellular space] + Phosphoenolpyruvate [cytosol] => D-Mannitol 1-phosphate [cytosol] + Pyruvate [cytosol] | several | - | Clostridium_difficile_2007855.RAST.CDS.2760 and (Clostridium_difficile_2007855.RAST.CDS.3761 or Clostridium_difficile_2007855.RAST.CDS.2321) and Clostridium_difficile_2007855.RAST.CDS.2323 and unknown gene and (Clostridium_difficile_2007855.RAST.CDS.2323 or Clostridium_difficile_2007855.RAST.CDS.2322) | -
manganese transport in via proton symport | H+ [extracellular space] + Mn2+ [extracellular space] => H+ [cytosol] + Mn2+ [cytosol] | several | - | - | -
molybdate transport via ABC system | ATP [cytosol] + H2O [cytosol] + Molybdate [extracellular space] => ADP [cytosol] + H+ [cytosol] + Molybdate [cytosol] + phosphate [cytosol] | several | 3.6.3.29 | Clostridium_difficile_2007855.RAST.CDS.863 | -
MOPS transport via ABC system | ATP [cytosol] + H2O [cytosol] + 3-(n-Morpholino)Propanesulfonic Acid [extracellular space] => ADP [cytosol] + H+ [cytosol] + 3-(n-Morpholino)Propanesulfonic Acid [cytosol] + phosphate [cytosol] | several | - | (Clostridium_difficile_2007855.RAST.CDS.2356 or Clostridium_difficile_2007855.RAST.CDS.2984 or Clostridium_difficile_2007855.RAST.CDS.1422) and (Clostridium_difficile_2007855.RAST.CDS.2986 or Clostridium_difficile_2007855.RAST.CDS.1420) and (Clostridium_difficile_2007855.RAST.CDS.1421 or Clostridium_difficile_2007855.RAST.CDS.2985 or Clostridium_difficile_2007855.RAST.CDS.923) | -
methanesulfonate transport via ABC system (periplasm) | ATP [cytosol] + H2O [cytosol] + methanesulfonate [extracellular space] => ADP [cytosol] + H+ [cytosol] + methanesulfonate [cytosol] + phosphate [cytosol] | several | - | (Clostridium_difficile_2007855.RAST.CDS.2986 or Clostridium_difficile_2007855.RAST.CDS.1420) and (Clostridium_difficile_2007855.RAST.CDS.1422 or Clostridium_difficile_2007855.RAST.CDS.2356 or Clostridium_difficile_2007855.RAST.CDS.2984) and (Clostridium_difficile_2007855.RAST.CDS.923 or Clostridium_difficile_2007855.RAST.CDS.2985 or Clostridium_difficile_2007855.RAST.CDS.1421) | -
Uptake of Nicotinic Acid | Nicotinate [extracellular space] => Nicotinate [cytosol] | several | - | 699033.6.2265.peg | -
Sodium Proton Antiporter (H:Na Is 1:1) | H+ [extracellular space] + Sodium [cytosol] <=> H+ [cytosol] + Sodium [extracellular space] | several | - | (Clostridium_difficile_2007855.RAST.CDS.2095 or Clostridium_difficile_2007855.RAST.CDS.2672 or Clostridium_difficile_2007855.RAST.CDS.1677) or ((Clostridium_difficile_2007855.RAST.CDS.1677 or Clostridium_difficile_2007855.RAST.CDS.2672 or Clostridium_difficile_2007855.RAST.CDS.2095) and Clostridium_difficile_2007855.RAST.CDS.428) | -
Transport of Ammonium ion | Ammonium [extracellular space] <=> Ammonium [cytosol] | several | 3.2.1.18 | - | -
O2 transport in via diffusion | O2 [extracellular space] => O2 [cytosol] | several | - | - | -
phenylacetate transport in via proton symporter | H+ [extracellular space] + phenylacetate [extracellular space] <=> H+ [cytosol] + phenylacetate [cytosol] | several | - | - | -
Lead (Pb+2) ABC transporter | ATP [cytosol] + H2O [cytosol] + Lead [cytosol] => ADP [cytosol] + H+ [cytosol] + Lead [extracellular space] + phosphate [cytosol] | several | - | Clostridium_difficile_2007855.RAST.CDS.564 or Clostridium_difficile_2007855.RAST.CDS.2884 or Clostridium_difficile_2007855.RAST.CDS.1659 | -
p-cresol transport via proton symport | H+ [extracellular space] + p-Cresol [extracellular space] <=> H+ [cytosol] + p-Cresol [cytosol] | several | - | - | -
L-phenylalanine reversible transport via proton symport | H+ [extracellular space] + L-phenylalanine [extracellular space] <=> H+ [cytosol] + L-phenylalanine [cytosol] | several | - | - | -
Phenylpyruvate transport in via proton symport reversible | H+ [extracellular space] + keto-phenylpyruvate [extracellular space] <=> H+ [cytosol] + keto-phenylpyruvate [cytosol] | several | - | - | -
phosphate transport via ABC system | ATP [cytosol] + H2O [cytosol] + phosphate [extracellular space] => ADP [cytosol] + H+ [cytosol] + 2 phosphate [cytosol] | several | 3.6.3.27 | Clostridium_difficile_2007855.RAST.CDS.3319 and Clostridium_difficile_2007855.RAST.CDS.3328 and Clostridium_difficile_2007855.RAST.CDS.3317 and Clostridium_difficile_2007855.RAST.CDS.3318 | -
PIt7ir | 3 Sodium [extracellular space] + phosphate [extracellular space] => 3 Sodium [cytosol] + phosphate [cytosol] | several | - | Clostridium_difficile_2007855.RAST.CDS.3346 or Clostridium_difficile_2007855.RAST.CDS.1757 | -
Pantothenate transport via ECF transporter | ATP [cytosol] + H2O [cytosol] + (R)-Pantothenate [extracellular space] => ADP [cytosol] + H+ [cytosol] + phosphate [cytosol] + (R)-Pantothenate [cytosol] | several | - | - | -
Propionate transport via proton symport reversible | H+ [cytosol] + Propionate [cytosol] <=> H+ [extracellular space] + Propionate [extracellular space] | several | - | - | -
3-phenylpropionate transport via proton symport, reversible | H+ [extracellular space] + Phenylpropanoate [extracellular space] <=> H+ [cytosol] + Phenylpropanoate [cytosol] | several | - | - | -
L-proline transport via ABC system | ATP [cytosol] + H2O [cytosol] + L-proline [extracellular space] => ADP [cytosol] + H+ [cytosol] + phosphate [cytosol] + L-proline [cytosol] | several | - | Clostridium_difficile_2007855.RAST.CDS.3269 or Clostridium_difficile_2007855.RAST.CDS.900 | -
L-Proline Reversible Transport via Proton Symport | H+ [extracellular space] + L-proline [extracellular space] <=> H+ [cytosol] + L-proline [cytosol] | several | - | - | -
Putrescine-ABC transport | ATP [cytosol] + H2O [cytosol] + Putrescine [extracellular space] => ADP [cytosol] + H+ [cytosol] + phosphate [cytosol] + Putrescine [cytosol] | several | 3.6.3.31 | unknown genes and Clostridium_difficile_2007855.RAST.CDS.952 and Clostridium_difficile_2007855.RAST.CDS.954 and (Clostridium_difficile_2007855.RAST.CDS.3150 or Clostridium_difficile_2007855.RAST.CDS.951) and Clostridium_difficile_2007855.RAST.CDS.953 | -
Pyridoxamine transport via ECF transporter | ATP [cytosol] + H2O [cytosol] + Pyridoxamine [extracellular space] => ADP [cytosol] + H+ [cytosol] + phosphate [cytosol] + Pyridoxamine [cytosol] | several | - | - | -
Pyridoxine transport via ECF transporter | ATP [cytosol] + H2O [cytosol] + Pyridoxine [extracellular space] => ADP [cytosol] + H+ [cytosol] + phosphate [cytosol] + Pyridoxine [cytosol] | several | - | 699033.6.2542_18.peg or 699033.6.395_18.peg | -
riboflavin transport in via proton symport reversible | H+ [extracellular space] + Riboflavin [extracellular space] <=> H+ [cytosol] + Riboflavin [cytosol] | several | - | Clostridium_difficile_2007855.RAST.CDS.166 | -
salicin transport via PEP:Pyr PTS | Phosphoenolpyruvate [cytosol] + Salicin [extracellular space] => Pyruvate [cytosol] + Salicin 6-phosphate [cytosol] | several | - | unknown gene and (Clostridium_difficile_2007855.RAST.CDS.3120 or Clostridium_difficile_2007855.RAST.CDS.3138 or Clostridium_difficile_2007855.RAST.CDS.812 or Clostridium_difficile_2007855.RAST.CDS.3099 or Clostridium_difficile_2007855.RAST.CDS.391) and Clostridium_difficile_2007855.RAST.CDS.2760 and (Clostridium_difficile_2007855.RAST.CDS.391 or Clostridium_difficile_2007855.RAST.CDS.812 or Clostridium_difficile_2007855.RAST.CDS.3099 or Clostridium_difficile_2007855.RAST.CDS.3120 or Clostridium_difficile_2007855.RAST.CDS.3138) and (Clostridium_difficile_2007855.RAST.CDS.391 or Clostridium_difficile_2007855.RAST.CDS.3120 or Clostridium_difficile_2007855.RAST.CDS.3138 or Clostridium_difficile_2007855.RAST.CDS.3099 or Clostridium_difficile_2007855.RAST.CDS.812) | -
D sorbitol transport via PEPPyr PTS | Phosphoenolpyruvate [cytosol] + D-glucitol [extracellular space] => Pyruvate [cytosol] + D-Sorbitol 6-phosphate [cytosol] | several | - | (Clostridium_difficile_2007855.RAST.CDS.2417 or Clostridium_difficile_2007855.RAST.CDS.758) and (Clostridium_difficile_2007855.RAST.CDS.2413 or Clostridium_difficile_2007855.RAST.CDS.761) and (Clostridium_difficile_2007855.RAST.CDS.2416 or Clostridium_difficile_2007855.RAST.CDS.760 or Clostridium_difficile_2007855.RAST.CDS.759) and Clostridium_difficile_2007855.RAST.CDS.2760 and unknown gene | -
D sorbitol transport in via proton symport | H+ [extracellular space] + D-glucitol [extracellular space] <=> H+ [cytosol] + D-glucitol [cytosol] | several | - | - | -
L-serine reversible transport via proton symport | H+ [extracellular space] + L-serine [extracellular space] <=> H+ [cytosol] + L-serine [cytosol] | several | - | - | -
spermidine transport via ABC system | ATP [cytosol] + H2O [cytosol] + Spermidine [extracellular space] => ADP [cytosol] + H+ [cytosol] + phosphate [cytosol] + Spermidine [cytosol] | several | 3.6.3.31 | unknown genes and Clostridium_difficile_2007855.RAST.CDS.953 and (Clostridium_difficile_2007855.RAST.CDS.3150 or Clostridium_difficile_2007855.RAST.CDS.951) and Clostridium_difficile_2007855.RAST.CDS.954 and Clostridium_difficile_2007855.RAST.CDS.952 and unknown gene | -
stachyose transport via ABC system (import) | ATP [cytosol] + H2O [cytosol] + Stachyose [extracellular space] => ADP [cytosol] + H+ [cytosol] + phosphate [cytosol] + Stachyose [cytosol] | several | - | - | -
succinate transport via proton symport | H+ [extracellular space] + Succinate [extracellular space] <=> H+ [cytosol] + Succinate [cytosol] | several | - | - | -
sucrose transport via PEP:Pyr PTS | Phosphoenolpyruvate [cytosol] + Sucrose [extracellular space] => Pyruvate [cytosol] + Sucrose 6-phosphate [cytosol] | several | 2.7.1.69 | Clostridium_difficile_2007855.RAST.CDS.450 and Clostridium_difficile_2007855.RAST.CDS.2760 and unknown gene and Clostridium_difficile_2007855.RAST.CDS.450 | -
sulfoacetate transport via ABC system | ATP [cytosol] + H2O [cytosol] + sulfoacetate [extracellular space] => ADP [cytosol] + H+ [cytosol] + phosphate [cytosol] + sulfoacetate [cytosol] | several | - | (Clostridium_difficile_2007855.RAST.CDS.1421 or Clostridium_difficile_2007855.RAST.CDS.2985 or Clostridium_difficile_2007855.RAST.CDS.923) and (Clostridium_difficile_2007855.RAST.CDS.2986 or Clostridium_difficile_2007855.RAST.CDS.1420) and (Clostridium_difficile_2007855.RAST.CDS.2984 or Clostridium_difficile_2007855.RAST.CDS.2356 or Clostridium_difficile_2007855.RAST.CDS.1422) | -
sulfate transport via ABC system | ATP [cytosol] + H2O [cytosol] + sulfate [extracellular space] => ADP [cytosol] + H+ [cytosol] + phosphate [cytosol] + sulfate [cytosol] | several | 3.6.3.25 | unknown gene and Clostridium_difficile_2007855.RAST.CDS.2300 and unknown genes | -
taurine transport via ABC system | ATP [cytosol] + H2O [cytosol] + Taurine [extracellular space] => ADP [cytosol] + H+ [cytosol] + phosphate [cytosol] + Taurine [cytosol] | several | 3.6.3.36 | (Clostridium_difficile_2007855.RAST.CDS.1421 or Clostridium_difficile_2007855.RAST.CDS.2985 or Clostridium_difficile_2007855.RAST.CDS.923) and (Clostridium_difficile_2007855.RAST.CDS.2986 or Clostridium_difficile_2007855.RAST.CDS.1420) and (Clostridium_difficile_2007855.RAST.CDS.1422 or Clostridium_difficile_2007855.RAST.CDS.2984 or Clostridium_difficile_2007855.RAST.CDS.2356) | -
thiamine transport via ABC system | ATP [cytosol] + H2O [cytosol] + Thiamin [extracellular space] => ADP [cytosol] + H+ [cytosol] + phosphate [cytosol] + Thiamin [cytosol] | several | - | 699033.6.1902_24.peg or 699033.6.1930_25.peg or 699033.6.1984_25.peg or 699033.6.1985_43.peg or 699033.6.1986_44.peg | -
Thiamine Transport in via Proton Antiport | H+ [cytosol] + Thiamin [extracellular space] <=> H+ [extracellular space] + Thiamin [cytosol] | several | - | Clostridium_difficile_2007855.RAST.CDS.1745 | -
L-threonine reversible transport via proton symport | H+ [extracellular space] + L-threonine [extracellular space] <=> H+ [cytosol] + L-threonine [cytosol] | several | - | - | -
Trimethylamine transport via proton symport, reversible | H+ [extracellular space] + trimethylamine [extracellular space] <=> H+ [cytosol] + trimethylamine [cytosol] | several | - | - | -
trehalose transport via PEP:Pyr PTS | Phosphoenolpyruvate [cytosol] + Trehalose [extracellular space] => Pyruvate [cytosol] + alpha,alpha-Trehalose 6-phosphate [cytosol] | several | 2.7.1.69 | Clostridium_difficile_2007855.RAST.CDS.3140 and Clostridium_difficile_2007855.RAST.CDS.2760 and Clostridium_difficile_2007855.RAST.CDS.3140 and unknown gene | -
L-tryptophan reversible transport via proton symport | H+ [extracellular space] + L-tryptophan [extracellular space] <=> H+ [cytosol] + L-tryptophan [cytosol] | several | - | - | -
L-tyrosine reversible transport via proton symport | H+ [extracellular space] + L-tyrosine [extracellular space] <=> H+ [cytosol] + L-tyrosine [cytosol] | several | - | - | -
uracil transport in via proton symport | H+ [extracellular space] + uracil [extracellular space] => H+ [cytosol] + uracil [cytosol] | several | - | Clostridium_difficile_2007855.RAST.CDS.1745 or Clostridium_difficile_2007855.RAST.CDS.2595 | -
L-valine reversible transport via proton symport | H+ [extracellular space] + L-valine [extracellular space] <=> H+ [cytosol] + L-valine [cytosol] | several | - | Clostridium_difficile_2007855.RAST.CDS.825 or Clostridium_difficile_2007855.RAST.CDS.2706 or Clostridium_difficile_2007855.RAST.CDS.1184 or Clostridium_difficile_2007855.RAST.CDS.1185 | -
L-Valine Transport in via Sodium Symport | Sodium [extracellular space] + L-valine [extracellular space] => Sodium [cytosol] + L-valine [cytosol] | several | - | 699033.6.1193_27.peg | -
xanthine transport in via proton symport | H+ [extracellular space] + Xanthine [extracellular space] => H+ [cytosol] + Xanthine [cytosol] | several | - | 699033.6.2080.peg or 699033.6.2095.peg or 699033.6.2096.peg | -
D-Xylose Reversible Transport | aldehydo-D-xylose [extracellular space] <=> aldehydo-D-xylose [cytosol] | several | - | Clostridium_difficile_2007855.RAST.CDS.38 | -
Major Facilitator (Mfs) Tcdb:2.A.18.6.3 | L-glutamate [extracellular space] + Sodium [extracellular space] => L-glutamate [cytosol] + Sodium [cytosol] | several | - | Clostridium_difficile_2007855.RAST.CDS.2697 or (Clostridium_difficile_2007855.RAST.CDS.2541 or Clostridium_difficile_2007855.RAST.CDS.2173) or Clostridium_difficile_2007855.RAST.CDS.1774 | -
Major Facilitator(MFS) TCDB:2.A.1.14.6 | Chloride [extracellular space] <=> Chloride [cytosol] | several | - | Clostridium_difficile_2007855.RAST.CDS.636 or Clostridium_difficile_2007855.RAST.CDS.581 or Clostridium_difficile_2007855.RAST.CDS.579 | -
7-Aminoclonazepam transport, reversible, hypothetical reaction | 7-Aminoclonazepam [extracellular space] <=> 7-Aminoclonazepam [cytosol] | several | - | - | -
7-Amino Nitrozepam transport, reversible, hypothetical reaction | 7-Amino Nitrozepam [extracellular space] <=> 7-Amino Nitrozepam [cytosol] | several | - | - | -
Chloramphenicol transport, reversible, hypothetical reaction | Chloramphenicol [extracellular space] <=> Chloramphenicol [cytosol] | several | - | - | -
Clonazepam transport, reversible, hypothetical reaction | Clonazepam [extracellular space] <=> Clonazepam [cytosol] | several | - | - | -
Nitrosochloramphenicol transport, reversible, hypothetical reaction | Nitrosochloramphenicol [extracellular space] <=> Nitrosochloramphenicol [cytosol] | several | - | - | -
Nitrazepam transport, reversible, hypothetical reaction | Nitrazepam, Benzalin, Neozepam [extracellular space] <=> Nitrazepam, Benzalin, Neozepam [cytosol] | several | - | - | -
Copper transport via ABC system | ATP [cytosol] + Cu2+ [extracellular space] + H2O [cytosol] => ADP [cytosol] + Cu2+ [cytosol] + H+ [cytosol] + phosphate [cytosol] | several | 3.6.3.4 | Clostridium_difficile_2007855.RAST.CDS.564 or Clostridium_difficile_2007855.RAST.CDS.2884 or Clostridium_difficile_2007855.RAST.CDS.1659 | -
Copper export via ATPase | ATP [cytosol] + Cu2+ [cytosol] + H2O [cytosol] => ADP [cytosol] + Cu2+ [extracellular space] + H+ [cytosol] + phosphate [cytosol] | several | 3.6.3, 3.6.3.4 | Clostridium_difficile_2007855.RAST.CDS.1659 or Clostridium_difficile_2007855.RAST.CDS.2884 or Clostridium_difficile_2007855.RAST.CDS.564 | -
H+/K+ Gastric/Non-Gastric P-ATPase And ABC ATPase | ATP [cytosol] + H2O [cytosol] + potassium [extracellular space] => ADP [cytosol] + H+ [extracellular space] + potassium [cytosol] + phosphate [cytosol] | several | 3.6.3.10, 3.6.3.12 | Clostridium_difficile_2007855.RAST.CDS.1611 or Clostridium_difficile_2007855.RAST.CDS.1610 or Clostridium_difficile_2007855.RAST.CDS.1612 | -
potassium transport via uniport reversible (facilitated diffusion) | potassium [extracellular space] <=> potassium [cytosol] | several | - | - | -
potassium proton antiporter irreversible | H+ [extracellular space] + potassium [cytosol] => H+ [cytosol] + potassium [extracellular space] | several | - | Clostridium_difficile_2007855.RAST.CDS.686 or Clostridium_difficile_2007855.RAST.CDS.687 | -
Zinc transport out via antiport | H+ [extracellular space] + potassium [extracellular space] + Zinc [cytosol] <=> H+ [cytosol] + potassium [cytosol] + Zinc [extracellular space] | several | - | - | -
magnesium transport via ABC system | ATP [cytosol] + H2O [cytosol] + magnesium [extracellular space] => ADP [cytosol] + H+ [cytosol] + magnesium [cytosol] + phosphate [cytosol] | several | 3.6.3.2 | - | -
magnesium transport in/out via permease (no H+) | magnesium [cytosol] <=> magnesium [extracellular space] | several | - | Clostridium_difficile_2007855.RAST.CDS.1865 | -
D-ribose transport out via ABC system | ATP [cytosol] + H2O [cytosol] + D-ribose [cytosol] => ADP [cytosol] + H+ [cytosol] + phosphate [cytosol] + D-ribose [extracellular space] | several | - | (Clostridium_difficile_2007855.RAST.CDS.1605 or Clostridium_difficile_2007855.RAST.CDS.328) and (Clostridium_difficile_2007855.RAST.CDS.1606 or Clostridium_difficile_2007855.RAST.CDS.329) and (Clostridium_difficile_2007855.RAST.CDS.1607 or Clostridium_difficile_2007855.RAST.CDS.327) and unknown gene | -
D-ribose transport via ABC system | ATP [cytosol] + H2O [cytosol] + D-ribose [extracellular space] => ADP [cytosol] + H+ [cytosol] + phosphate [cytosol] + D-ribose [cytosol] | several | 3.6.3.17 | unknown gene and (Clostridium_difficile_2007855.RAST.CDS.1607 or Clostridium_difficile_2007855.RAST.CDS.327) and (Clostridium_difficile_2007855.RAST.CDS.1606 or Clostridium_difficile_2007855.RAST.CDS.329) and (Clostridium_difficile_2007855.RAST.CDS.1605 or Clostridium_difficile_2007855.RAST.CDS.328) | -

Subsystem: Transport, extracellular